paer (cdanielmachado/carveme): Amino acids and related molecules
Organism: Pseudomonas aeruginosa PAO1
4 reactions and 3 genes.
The model file names no subsystems; reactions are grouped by the subsystem or pathway that their identifiers have in BiGG, VMH, KEGG or MetaCyc, so a group may be only a fragment of its pathway.

1. Imidazole glycerol 3 phosphate synthase (IG3PS_1), EC 2.4.2.-, 4.1.3.-, 4.3.2.
   L-Glutamine + 5-[(5-phospho-1-deoxyribulos-1-ylamino)methylideneamino]-1-(5-phosphoribosyl)imidazole-4-carboxamide → 5-Amino-1-(5-Phospho-D-ribosyl)imidazole-4-carboxamide + D-erythro-1-(Imidazol-4-yl)glycerol 3-phosphate + L-Glutamate + 2 H+  (cytosol)
   Genes: hisF2 [PA3151]

2. Histidinol phosphate transaminase (HSTPTr), EC 2.6.1.9
   L-Glutamate + 3-(Imidazol-4-yl)-2-oxopropyl phosphate → 2-Oxoglutarate + H+ + L-Histidinol phosphate  (cytosol)
   Genes: hisH2 [PA3152] or hisC2 [PA3165]

3. 5 deoxyribos 5 ylhomocysteinase (RHCYS), EC 4.4.1.21
   H2O + S-Ribosyl-L-homocysteine → L-Homocysteine + D-Ribose  (cytosol)

4. Sulfinoalanine decarboxylase (SALADC2), EC 4.1.1.15, 4.1.1.29
   L-Cysteate → CO2 + Taurine  (cytosol)